One subsystem of AGORA2 Escherichia coli KTE7, a genome-scale metabolic model of Escherichia coli KTE7, version 2.01: 5 reactions and 7 genes.

reaction | equation | compartment | EC | gene rule | PMID
Dimethylallyltranstransferase | Dimethylallyl diphosphate + Isopentenyl diphosphate => Geranyl diphosphate + Diphosphate | cytosol | 2.5.1.1 | (WAW_RS20150 or WP_000347226.1) and unknown gene and WAW_RS04215 and unknown gene | -
Geranyltranstransferase | Geranyl diphosphate + Isopentenyl diphosphate => Farnesyl diphosphate + Diphosphate | cytosol | 2.5.1.10 | (WAW_RS04215 and unknown genes and (WP_000347226.1 or WAW_RS20150)) or (WAW_RS20150 or WP_000347226.1) | -
Farnesyltranstransferase | Farnesyl diphosphate + Isopentenyl diphosphate => 2-trans,6-trans,10-trans-geranylgeranyl diphosphate(3-) + Diphosphate | cytosol | 2.5.1.29 | WAW_RS04215 | -
Farnesyltranstransferase (Trans, Trans, Cis-Geranylgeranyl Diphosphate-Generating) | Farnesyl diphosphate + Isopentenyl diphosphate => Diphosphate + trans,trans,cis-Geranylgeranyl diphosphate | cytosol | 2.5.1.- | WAW_RS21225 | -
Squalene epoxidase (nad[c]) | proton + Nicotinamide adenine dinucleotide - reduced + O2 + squalene => (S)-2,3-epoxysqualene + Water + Nicotinamide adenine dinucleotide | cytosol | - | WP_001350871.1 or WP_071602475.1 or WP_001350654.1 | -

Genes: WAW_RS20150, WP_000347226.1, WAW_RS04215, WAW_RS21225, WP_001350871.1, WP_071602475.1, WP_001350654.1

Subsystem: Cholesterol metabolism